# Cardiolipin Biosynthesis CL(11:0/i-17:0/i-17:0/22:0) (SMP0188499)

Organism: Homo sapiens
Category: Metabolite Pathway / Metabolic

## Summary
Cardiolipin (CL) is an important component of the inner mitochondrial membrane where it constitutes about 20% of the total lipid composition. It is essential for the optimal function of numerous enzymes that are involved in mitochondrial energy metabolism (Wikipedia). Cardiolipin biosynthesis occurs mainly in the mitochondria, but there also exists an alternative synthesis route for CDP-diacylglycerol that takes place in the endoplasmic reticulum. This second route may supplement this pathway. All membrane-localized enzymes are coloured dark green in the image. First, dihydroxyacetone phosphate (or glycerone phosphate) from glycolysis is used by the cytosolic enzyme glycerol-3-phosphate dehydrogenase [NAD(+)] to synthesize sn-glycerol 3-phosphate. Second, the mitochondrial outer membrane enzyme glycerol-3-phosphate acyltransferase esterifies an acyl-group to the sn-1 position of sn-glycerol 3-phosphate to form 1-acyl-sn-glycerol 3-phosphate (lysophosphatidic acid or LPA). Third, the enzyme 1-acyl-sn-glycerol-3-phosphate acyltransferase converts LPA into phosphatidic acid (PA or 1,2-diacyl-sn-glycerol 3-phosphate) by esterifying an acyl-group to the sn-2 position of the glycerol backbone. PA is then transferred to the inner mitochondrial membrane to continue cardiolipin synthesis. Fourth, magnesium-dependent phosphatidate cytidylyltransferase catalyzes the conversion of PA into CDP-diacylglycerol. Fifth, CDP-diacylglycerol--glycerol-3-phosphate 3-phosphatidyltransferase synthesizes phosphatidylglycerophosphate (PGP). Sixth, phosphatidylglycerophosphatase and protein-tyrosine phosphatase dephosphorylates PGP to form phosphatidylglycerol (PG). Last, cardiolipin synthase catalyzes the synthesis of cardiolipin by transferring a phosphatidyl group from a second CDP-diacylglycerol to PG. It requires a divalent metal cation cofactor.

## References
PMID 16678169, PMID 21173190, PMID 22409430, PMID 18238778, PMID 16460752, PMID 24549054, PMID 7772607, PMID 14702039, PMID 17974005